Metabolic pathways - Brucella melitensis NI (part 5 of 8)
KEGG pathway bmw01100
Organism: Brucella melitensis NI (Prokaryotes > Bacteria > Alphaproteobacteria > Brucella)
Projected from a reference pathway through KEGG orthologs, so not all of it need apply to this organism.

[Betaine degradation, bacteria, betaine => pyruvate (module M00975, partly present)]
3) Sarcosine <=> Glycine. Sarcosine + H2O + Oxygen <=> Glycine + Formaldehyde + Hydrogen peroxide (R00610, EC 1.5.3.1). Catalysed by sarcosine oxidase, subunit alpha: BMNI_I0226; sarcosine oxidase, subunit beta: BMNI_I0224; sarcosine oxidase, subunit delta: BMNI_I0225; sarcosine oxidase, subunit gamma: BMNI_I0227. Alternatively: Sarcosine + Tetrahydrofolate + Oxygen <=> Glycine + 5,10-Methylenetetrahydrofolate + Hydrogen peroxide (R12967, EC 1.5.3.24). Catalysed by sarcosine oxidase, subunit alpha: BMNI_I0226; sarcosine oxidase, subunit beta: BMNI_I0224; sarcosine oxidase, subunit delta: BMNI_I0225; sarcosine oxidase, subunit gamma: BMNI_I0227.
4) Glycine <=> L-Serine. 5,10-Methylenetetrahydrofolate + Glycine + H2O <=> Tetrahydrofolate + L-Serine (R00945, EC 2.1.2.1). Catalysed by glycine hydroxymethyltransferase: BMNI_I0760.
5) L-Serine <=> Pyruvate. L-Serine <=> Pyruvate + Ammonia (R00220, EC 4.3.1.17, 4.3.1.19). Catalysed by L-serine dehydratase: BMNI_I1143; threonine dehydratase: BMNI_I1024.

[Histidine degradation, histidine => N-formiminoglutamate => glutamate (module M00045, partly present)]
1) L-Histidine <=> Urocanate. Reaction R01168. No gene is listed for this step.
2) Urocanate <=> 4-Imidazolone-5-propanoate. 4-Imidazolone-5-propanoate <=> Urocanate + H2O (R02914, EC 4.2.1.49). Catalysed by urocanate hydratase: BMNI_II0871.
3) 4-Imidazolone-5-propanoate <=> N-Formimino-L-glutamate. 4-Imidazolone-5-propanoate + H2O <=> N-Formimino-L-glutamate (R02288, EC 3.5.2.7). Catalysed by imidazolonepropionase: BMNI_II0867.
4) N-Formimino-L-glutamate <=> N-Formyl-L-glutamate. N-Formimino-L-glutamate + H2O <=> N-Formyl-L-glutamate + Ammonia (R02286, EC 3.5.3.13). Catalysed by formimidoylglutamate deiminase: BMNI_II0865.
5) N-Formyl-L-glutamate <=> L-Glutamate. N-Formyl-L-glutamate + H2O <=> Formate + L-Glutamate (R00525, EC 3.5.1.68). Catalysed by N-formylglutamate deformylase: BMNI_II0870.

[Pantothenate biosynthesis, valine/L-aspartate => pantothenate (module M00119, partly present)]
1) L-Valine <=> 3-Methyl-2-oxobutanoic acid. Reaction R01214 (BMNI_II0622), as in step 5 of module M00019.
2) 3-Methyl-2-oxobutanoic acid <=> 2-Dehydropantoate. 5,10-Methylenetetrahydrofolate + 3-Methyl-2-oxobutanoic acid + H2O <=> Tetrahydrofolate + 2-Dehydropantoate (R01226, EC 2.1.2.11). Catalysed by 3-methyl-2-oxobutanoate hydroxymethyltransferase: BMNI_I0356.
3) 2-Dehydropantoate <=> (R)-Pantoate. Reaction R02472. No gene is listed for this step.
4) New starting compound: L-Aspartate <=> beta-Alanine. L-Aspartate <=> beta-Alanine + CO2 (R00489, EC 4.1.1.15). Catalysed by glutamate decarboxylase: BMNI_II0320.
5) (R)-Pantoate + beta-Alanine <=> Pantothenate. ATP + (R)-Pantoate + beta-Alanine <=> AMP + Diphosphate + Pantothenate (R02473, EC 6.3.2.1). Catalysed by pantoate--beta-alanine ligase: BMNI_I0355.

[Galactonate degradation, De Ley-Doudoroff pathway, galactonate => glycerate-3P (module M00552, partly present)]
1) D-Galactonate <=> 2-Dehydro-3-deoxy-D-galactonate. Reaction R03033. No gene is listed for this step.
2) 2-Dehydro-3-deoxy-D-galactonate <=> 2-Dehydro-3-deoxy-6-phospho-D-galactonate. ATP + 2-Dehydro-3-deoxy-D-galactonate <=> ADP + 2-Dehydro-3-deoxy-6-phospho-D-galactonate (R03387, EC 2.7.1.58). Catalysed by 2-dehydro-3-deoxygalactonokinase: BMNI_II0880.
3) 2-Dehydro-3-deoxy-6-phospho-D-galactonate <=> D-Glyceraldehyde 3-phosphate. 2-Dehydro-3-deoxy-6-phospho-D-galactonate <=> Pyruvate + D-Glyceraldehyde 3-phosphate (R01064, EC 4.1.2.21). Catalysed by 2-dehydro-3-deoxyphosphogalactonate aldolase: BMNI_II0879.
4) D-Glyceraldehyde 3-phosphate <=> 3-Phospho-D-glyceroyl phosphate. Reaction R01061 (BMNI_I1660), as in step 5 of module M00003.
5) 3-Phospho-D-glyceroyl phosphate <=> 3-Phospho-D-glycerate. Reaction R01512 (BMNI_I1661), as in step 4 of module M00003.

[Phenylalanine biosynthesis, chorismate => phenylpyruvate => phenylalanine (module M00024, partly present)]
1) Chorismate <=> Prephenate (R01715, EC 5.4.99.5). Catalysed by chorismate mutase: BMNI_I1745.
2) Prephenate <=> Phenylpyruvate. Prephenate <=> Phenylpyruvate + H2O + CO2 (R01373, EC 4.2.1.51). Catalysed by prephenate dehydratase: BMNI_I0036.
3) Phenylpyruvate <=> L-Phenylalanine. L-Phenylalanine + 2-Oxoglutarate <=> Phenylpyruvate + L-Glutamate (R00694, EC 2.6.1.1, 2.6.1.9). Catalysed by aspartate aminotransferase: BMNI_I1443; histidinol-phosphate aminotransferase: BMNI_I0638, BMNI_I1891.

[GABA biosynthesis, prokaryotes, putrescine => GABA (module M00136, partly present)]
1) Putrescine <=> gamma-L-Glutamylputrescine. Reaction R07414. No gene is listed for this step.
2) gamma-L-Glutamylputrescine <=> gamma-Glutamyl-gamma-aminobutyraldehyde. gamma-L-Glutamylputrescine + H2O + Oxygen <=> gamma-Glutamyl-gamma-aminobutyraldehyde + Ammonia + Hydrogen peroxide (R07415, EC 1.4.3.-). Catalysed by gamma-glutamylputrescine oxidase: BMNI_II0714.
3) gamma-Glutamyl-gamma-aminobutyraldehyde <=> 4-(L-gamma-Glutamylamino)butanoate. gamma-Glutamyl-gamma-aminobutyraldehyde + NAD+ + H2O <=> 4-(L-gamma-Glutamylamino)butanoate + NADH + H+ (R07417, EC 1.2.1.99). Catalysed by 4-(gamma-glutamylamino)butanal dehydrogenase: BMNI_II1114. Alternatively: gamma-Glutamyl-gamma-aminobutyraldehyde + NADP+ + H2O <=> 4-(L-gamma-Glutamylamino)butanoate + NADPH + H+ (R07418, EC 1.2.1.99). Catalysed by 4-(gamma-glutamylamino)butanal dehydrogenase: BMNI_II1114.
4) 4-(L-gamma-Glutamylamino)butanoate <=> 4-Aminobutanoate. Reaction R07419. No gene is listed for this step.

[CMP-KDO biosynthesis, ribulose-5P => CMP-KDO (module M00063, partly present)]
1) D-Ribulose 5-phosphate <=> D-Arabinose 5-phosphate. D-Arabinose 5-phosphate <=> D-Ribulose 5-phosphate (R01530, EC 5.3.1.13). Catalysed by arabinose-5-phosphate isomerase: BMNI_II0071.
2) D-Arabinose 5-phosphate <=> 3-Deoxy-D-manno-octulosonate 8-phosphate. 3-Deoxy-D-manno-octulosonate 8-phosphate + Orthophosphate <=> Phosphoenolpyruvate + D-Arabinose 5-phosphate + H2O (R03254, EC 2.5.1.55). Catalysed by 2-dehydro-3-deoxyphosphooctonate aldolase (KDO 8-P synthase): BMNI_I1104.
3) 3-Deoxy-D-manno-octulosonate 8-phosphate <=> 3-Deoxy-D-manno-octulosonate. Reaction R03350. No gene is listed for this step.
4) 3-Deoxy-D-manno-octulosonate <=> CMP-3-deoxy-D-manno-octulosonate. CTP + 3-Deoxy-D-manno-octulosonate <=> Diphosphate + CMP-3-deoxy-D-manno-octulosonate (R03351, EC 2.7.7.38). Catalysed by 3-deoxy-manno-octulosonate cytidylyltransferase (CMP-KDO synthetase): BMNI_I0037.

[C1-unit interconversion, prokaryotes (module M00140, partly present)]
1) Tetrahydrofolate <=> 5,10-Methylenetetrahydrofolate. Reaction R00945 (BMNI_I0760), as in step 4 of module M00975.
2) 5,10-Methylenetetrahydrofolate <=> 5,10-Methenyltetrahydrofolate. 5,10-Methylenetetrahydrofolate + NADP+ <=> 5,10-Methenyltetrahydrofolate + NADPH (R01220, EC 1.5.1.5). Catalysed by methylenetetrahydrofolate dehydrogenase (NADP+) / methenyltetrahydrofolate cyclohydrolase: BMNI_II0725.
3) 5,10-Methenyltetrahydrofolate <=> 10-Formyltetrahydrofolate. 5,10-Methenyltetrahydrofolate + H2O <=> 10-Formyltetrahydrofolate + H+ (R01655, EC 3.5.4.9). Catalysed by methylenetetrahydrofolate dehydrogenase (NADP+) / methenyltetrahydrofolate cyclohydrolase: BMNI_II0725.
4) 10-Formyltetrahydrofolate <=> Tetrahydrofolate. Reaction R00943. No gene is listed for this step.

[Isoleucine biosynthesis, pyruvate => 2-oxobutanoate (module M00535, partly present)]
1) Pyruvate <=> (R)-2-Methylmalate. Reaction R07399. No gene is listed for this step.
2) (R)-2-Methylmalate <=> 2-Methylmaleate. (R)-2-Methylmalate <=> 2-Methylmaleate + H2O (R03896, EC 4.2.1.35). Catalysed by 3-isopropylmalate/(R)-2-methylmalate dehydratase large subunit: BMNI_I1812; 3-isopropylmalate/(R)-2-methylmalate dehydratase small subunit: BMNI_II0821.
3) 2-Methylmaleate <=> D-erythro-3-Methylmalate. 2-Methylmaleate + H2O <=> D-erythro-3-Methylmalate (R03898, EC 4.2.1.35). Catalysed by 3-isopropylmalate/(R)-2-methylmalate dehydratase large subunit: BMNI_I1812; 3-isopropylmalate/(R)-2-methylmalate dehydratase small subunit: BMNI_II0821.
4) D-erythro-3-Methylmalate <=> 2-Oxobutanoate. 2-Oxobutanoate + CO2 + NADH + H+ <=> D-erythro-3-Methylmalate + NAD+ (R00994, EC 1.1.1.85). Catalysed by 3-isopropylmalate dehydrogenase: BMNI_II0829.

[Hydroxyproline degradation, trans-4-hydroxy-L-proline => 2-oxoglutarate (module M00948, partly present)]
1) Hydroxyproline <=> cis-4-Hydroxy-D-proline (R03296, EC 5.1.1.8). Catalysed by 4-hydroxyproline epimerase: BMNI_I1714.
2) cis-4-Hydroxy-D-proline <=> 1-Pyrroline-4-hydroxy-2-carboxylate. Reaction R11428. No gene is listed for this step.
3) 1-Pyrroline-4-hydroxy-2-carboxylate <=> 2,5-Dioxopentanoate. 1-Pyrroline-4-hydroxy-2-carboxylate + H2O <=> 2,5-Dioxopentanoate + Ammonia (R02280, EC 3.5.4.22). Catalysed by 1-pyrroline-4-hydroxy-2-carboxylate deaminase: BMNI_II0228.
4) 2,5-Dioxopentanoate <=> 2-Oxoglutarate. 2,5-Dioxopentanoate + NADP+ + H2O <=> 2-Oxoglutarate + NADPH + H+ (R00264, EC 1.2.1.3). Catalysed by aldehyde dehydrogenase (NAD+): BMNI_II0627, BMNI_II0958, BMNI_II1000.

[Thiamine salvage pathway, HMP/HET => TMP (module M00899, partly present)]
1) 5-(2-Hydroxyethyl)-4-methylthiazole <=> 4-Methyl-5-(2-phosphooxyethyl)thiazole. Reaction R04448. No gene is listed for this step.
2) New starting compound: 4-Amino-5-hydroxymethyl-2-methylpyrimidine <=> 4-Amino-2-methyl-5-(phosphooxymethyl)pyrimidine. ATP + 4-Amino-5-hydroxymethyl-2-methylpyrimidine <=> ADP + 4-Amino-2-methyl-5-(phosphooxymethyl)pyrimidine (R03471, EC 2.7.1.49). Catalysed by hydroxymethylpyrimidine/phosphomethylpyrimidine kinase: BMNI_I0214.
3) 4-Amino-2-methyl-5-(phosphooxymethyl)pyrimidine <=> 4-Amino-5-hydroxymethyl-2-methylpyrimidine diphosphate. ATP + 4-Amino-2-methyl-5-(phosphooxymethyl)pyrimidine <=> ADP + 4-Amino-5-hydroxymethyl-2-methylpyrimidine diphosphate (R04509, EC 2.7.4.7). Catalysed by hydroxymethylpyrimidine/phosphomethylpyrimidine kinase: BMNI_I0214.
4) 4-Amino-5-hydroxymethyl-2-methylpyrimidine diphosphate + 4-Methyl-5-(2-phosphooxyethyl)thiazole <=> Thiamin monophosphate. 4-Amino-5-hydroxymethyl-2-methylpyrimidine diphosphate + 4-Methyl-5-(2-phosphooxyethyl)thiazole <=> Diphosphate + Thiamin monophosphate (R03223, EC 2.5.1.3). Catalysed by thiamine-phosphate pyrophosphorylase: BMNI_I0210, BMNI_I1641.

[UDP-MurNAc biosynthesis, anhMurNAc => UDP-MurNAc (module M00996, partly present)]
1) 1,6-Anhydro-N-acetyl-beta-muramate <=> N-Acetylmuramic acid 6-phosphate. ATP + 1,6-Anhydro-N-acetyl-beta-muramate + H2O <=> ADP + N-Acetylmuramic acid 6-phosphate (R12755, EC 2.7.1.170). Catalysed by anhydro-N-acetylmuramic acid kinase: BMNI_I0912.
2) N-Acetylmuramic acid 6-phosphate <=> N-Acetylmuramate. Reaction R11785. No gene is listed for this step.
3) N-Acetylmuramate <=> N-Acetylmuramic acid alpha-1-phosphate. N-Acetylmuramate + ATP <=> N-Acetylmuramic acid alpha-1-phosphate + ADP (R11024, EC 2.7.1.221). Catalysed by N-acetylmuramate 1-kinase: BMNI_I1999.
4) N-Acetylmuramic acid alpha-1-phosphate <=> UDP-N-acetylmuramate. N-Acetylmuramic acid alpha-1-phosphate + UTP <=> UDP-N-acetylmuramate + Diphosphate (R11025, EC 2.7.7.99). Catalysed by N-acetyl-alpha-D-muramate 1-phosphate uridylyltransferase: BMNI_I2000.

[C10-C20 isoprenoid biosynthesis, bacteria (module M00364, partly present)]
1) Dimethylallyl diphosphate + Isopentenyl diphosphate <=> Geranyl diphosphate. Dimethylallyl diphosphate + Isopentenyl diphosphate <=> Diphosphate + Geranyl diphosphate (R01658, EC 2.5.1.1). Catalysed by farnesyl diphosphate synthase: BMNI_I1701.
2) Geranyl diphosphate + Isopentenyl diphosphate <=> trans,trans-Farnesyl diphosphate. Geranyl diphosphate + Isopentenyl diphosphate <=> Diphosphate + trans,trans-Farnesyl diphosphate (R02003, EC 2.5.1.10). Catalysed by farnesyl diphosphate synthase: BMNI_I1701.
3) trans,trans-Farnesyl diphosphate + Isopentenyl diphosphate <=> Geranylgeranyl diphosphate. Reaction R02061. No gene is listed for this step.

[Methionine degradation (module M00035, partly present)]
1) L-Methionine <=> S-Adenosyl-L-methionine. Orthophosphate + Diphosphate + S-Adenosyl-L-methionine <=> ATP + L-Methionine + H2O (R00177, EC 2.5.1.6). Catalysed by S-adenosylmethionine synthetase: BMNI_I2056.
2) S-Adenosyl-L-methionine <=> S-Adenosyl-L-homocysteine. Reaction R04858. No gene is listed for this step.
3) S-Adenosyl-L-homocysteine <=> L-Homocysteine. S-Adenosyl-L-homocysteine + H2O <=> Adenosine + L-Homocysteine (R00192, EC 3.13.2.1). Catalysed by adenosylhomocysteinase: BMNI_I1997.
4) L-Serine + L-Homocysteine <=> L-Cystathionine. Reaction R01290. No gene is listed for this step.

[Galactose degradation, Leloir pathway, galactose => alpha-D-glucose-1P (module M00632, partly present)]
1) D-Galactose <=> alpha-D-Galactose (R10619, EC 5.1.3.3). Catalysed by aldose 1-epimerase: BMNI_I0844.
2) alpha-D-Galactose <=> alpha-D-Galactose 1-phosphate. Reaction R01092. No gene is listed for this step.
3) alpha-D-Galactose 1-phosphate + UDP-glucose <=> UDP-alpha-D-galactose + D-Glucose 1-phosphate. Reaction R00955. No gene is listed for this step.
4) UDP-alpha-D-galactose <=> UDP-glucose. UDP-glucose <=> UDP-alpha-D-galactose (R00291, EC 5.1.3.2). Catalysed by UDP-glucose 4-epimerase: BMNI_I1038.

[dTDP-6-deoxy-L-Tal biosynthesis, Glc-1P => dTDP-6-deoxy-L-Tal (module M01022, partly present)]
1) D-Glucose 1-phosphate <=> dTDP-glucose. Reaction R02328. No gene is listed for this step.
2) dTDP-glucose <=> dTDP-4-oxo-6-deoxy-D-glucose. dTDP-glucose <=> dTDP-4-oxo-6-deoxy-D-glucose + H2O (R06513, EC 4.2.1.46). Catalysed by dTDP-glucose 4,6-dehydratase: BMNI_II0795.
3) dTDP-4-oxo-6-deoxy-D-glucose <=> dTDP-4-dehydro-beta-L-rhamnose (R06514, EC 5.1.3.13). Catalysed by dTDP-4-dehydrorhamnose 3,5-epimerase: BMNI_II0403.
4) dTDP-4-dehydro-beta-L-rhamnose <=> dTDP-6-deoxy-beta-L-talose. Reaction R10190 or R02776. No gene is listed for this step.

[Further reactions]
* 3-Hydroxypropionyl-CoA <=> Propenoyl-CoA. 3-Hydroxypropionyl-CoA <=> Propenoyl-CoA + H2O (R03045, EC 4.2.1.17). Catalysed by enoyl-CoA hydratase: BMNI_I2081, BMNI_II0213, BMNI_II1028; 3-hydroxyacyl-CoA dehydrogenase / enoyl-CoA hydratase / 3-hydroxybutyryl-CoA epimerase: BMNI_II0740.
* 3-Methylfumaryl-CoA <=> (3S)-Citramalyl-CoA. 3-Methylfumaryl-CoA + H2O <=> (3S)-Citramalyl-CoA (R09282, EC 4.2.1.153). Catalysed by 3-methylfumaryl-CoA hydratase: BMNI_II0159.
* Catechol <=> 2-Hydroxymuconate semialdehyde. Catechol + Oxygen <=> 2-Hydroxymuconate semialdehyde (R00816, EC 1.13.11.2). Catalysed by catechol 2,3-dioxygenase: BMNI_I0834.
* 4-Methylcatechol <=> 2-Hydroxy-5-methyl-cis,cis-muconic semialdehyde. 4-Methylcatechol + Oxygen <=> 2-Hydroxy-5-methyl-cis,cis-muconic semialdehyde (R05295, EC 1.13.11.2). Catalysed by catechol 2,3-dioxygenase: BMNI_I0834.
* Pyruvate <=> Oxaloacetate. ATP + Pyruvate + HCO3- <=> ADP + Orthophosphate + Oxaloacetate (R00344, EC 6.4.1.1). Catalysed by pyruvate carboxylase: BMNI_I1706.
* (2S)-Ethylmalonyl-CoA <=> (2R)-Ethylmalonyl-CoA (R09979, EC 5.1.99.1). Catalysed by methylmalonyl-CoA/ethylmalonyl-CoA epimerase: BMNI_I0810.
* 2-Oxoglutarate <=> L-Glutamate. L-Glutamate + NADP+ + H2O <=> 2-Oxoglutarate + Ammonia + NADPH + H+ (R00248, EC 1.4.1.13, 1.4.1.4). Catalysed by glutamate dehydrogenase (NADP+): BMNI_I0223; glutamate synthase (NADPH) large chain: BMNI_II0051; glutamate synthase (NADPH) small chain: BMNI_II0052.
* 5'-Methylthioadenosine <=> 5-Methylthio-D-ribose. 5'-Methylthioadenosine + H2O <=> Adenine + 5-Methylthio-D-ribose (R01401, EC 3.2.2.9). Catalysed by adenosylhomocysteine nucleosidase: BMNI_II0342.
* 5'-Methylthioadenosine <=> S-Methyl-5-thio-D-ribose 1-phosphate. 5'-Methylthioadenosine + Orthophosphate <=> Adenine + S-Methyl-5-thio-D-ribose 1-phosphate (R01402, EC 2.4.2.28). Catalysed by purine-nucleoside/S-methyl-5'-thioadenosine phosphorylase / adenosine deaminase: BMNI_I1475.
* Geranylgeranyl diphosphate <=> Prephytoene diphosphate. 2 Geranylgeranyl diphosphate <=> Diphosphate + Prephytoene diphosphate (R02065, EC 2.5.1.32). Catalysed by 15-cis-phytoene synthase: BMNI_I0880.
* Prephytoene diphosphate <=> 15-cis-Phytoene. Prephytoene diphosphate <=> Diphosphate + 15-cis-Phytoene (R04218, EC 2.5.1.32). Catalysed by 15-cis-phytoene synthase: BMNI_I0880.
* trans-Anhydromevalonate 5-phosphate <=> Isopentenyl phosphate. trans-Anhydromevalonate 5-phosphate <=> Isopentenyl phosphate + CO2 (R12895, EC 4.1.1.126). Catalysed by flavin prenyltransferase: BMNI_II0281.
* Phosphoenolpyruvate <=> Pyruvate. ATP + Pyruvate <=> ADP + Phosphoenolpyruvate (R00200, EC 2.7.1.40). Catalysed by pyruvate kinase: BMNI_I1678.
* (5S,6S)-6-Amino-5-hydroxycyclohexa-1,3-diene-1-carboxylate <=> (1R,6S)-6-Amino-5-oxocyclohex-2-ene-1-carboxylate (R09707, EC 5.3.3.17). Catalysed by trans-2,3-dihydro-3-hydroxyanthranilate isomerase: BMNI_I1329.
* 5-Oxopentanoate <=> Glutarate. 5-Oxopentanoate + NAD+ + H2O <=> Glutarate + NADH + H+ (R02401, EC 1.2.1.20). Catalysed by succinate-semialdehyde dehydrogenase / glutarate-semialdehyde dehydrogenase: BMNI_I1578, BMNI_II0362, BMNI_II1017.
* (S)-2-Hydroxyglutarate <=> 2-Oxoglutarate. (S)-2-Hydroxyglutarate + Quinone <=> 2-Oxoglutarate + Hydroquinone (R12217, EC 1.1.5.13). Catalysed by (S)-2-hydroxyglutarate dehydrogenase: BMNI_II0948.
* Glutarate <=> Glutaryl-CoA. Glutarate + Succinyl-CoA <=> Glutaryl-CoA + Succinate (R13035, EC 2.8.3.-). Catalysed by glutaryl-CoA transferase: BMNI_I1058, BMNI_II0215.
* Glutaryl-CoA <=> Crotonoyl-CoA. Glutaryl-CoA + Electron-transferring flavoprotein <=> Crotonoyl-CoA + Reduced electron-transferring flavoprotein + CO2 (R02488, EC 1.3.8.6). Catalysed by glutaryl-CoA dehydrogenase: BMNI_I1059.
* Chorismate <=> Isochorismate (R01717, EC 5.4.4.2). Catalysed by isochorismate synthase: BMNI_II0016.
* Delta1-Piperideine-2-carboxylate <=> L-Pipecolate. L-Pipecolate + NADP+ <=> Delta1-Piperideine-2-carboxylate + NADPH + H+ (R02203, EC 1.5.1.21). Catalysed by delta1-piperideine-2-carboxylate reductase: BMNI_II0229.
* L-Pipecolate <=> (S)-2,3,4,5-Tetrahydropyridine-2-carboxylate. (S)-2,3,4,5-Tetrahydropyridine-2-carboxylate <=> L-Pipecolate (R08414). Catalysed by L-pipecolate oxidase: BMNI_II0842.
* L-2-Aminoadipate 6-semialdehyde <=> L-2-Aminoadipate (R13037). Catalysed by L-aminoadipate-semialdehyde dehydrogenase: BMNI_II0845.
* Hydroxypyruvate <=> D-Glycerate. D-Glycerate + NAD+ <=> Hydroxypyruvate + NADH + H+ (R01388, EC 1.1.1.26, 1.1.1.81). Catalysed by glyoxylate reductase: BMNI_I2074; glyoxylate/hydroxypyruvate reductase: BMNI_I0005.
* D-Glycerate <=> 2-Phospho-D-glycerate. D-Glycerate + ATP <=> 2-Phospho-D-glycerate + ADP (R08572, EC 2.7.1.165). Catalysed by glycerate 2-kinase: BMNI_I0377.
* 2-Phosphoglycolate <=> Glycolate. 2-Phosphoglycolate + H2O <=> Glycolate + Orthophosphate (R01334, EC 3.1.3.18). Catalysed by phosphoglycolate phosphatase: BMNI_I0314, BMNI_I0979, BMNI_I0985.
* Glycolate + Oxygen <=> Glyoxylate + Hydrogen peroxide (R00475, EC 1.1.3.15). Catalysed by glycolate dehydrogenase FAD-linked subunit: BMNI_II0172; glycolate dehydrogenase FAD-binding subunit: BMNI_II0173; glycolate dehydrogenase iron-sulfur subunit: BMNI_II0174.
* Hydroxypyruvate <=> D-Glycerate. D-Glycerate + NADP+ <=> Hydroxypyruvate + NADPH + H+ (R01392, EC 1.1.1.79, 1.1.1.81). Catalysed by glyoxylate/hydroxypyruvate reductase: BMNI_I0005.
* D-Ribulose 1-phosphate <=> Glycerone phosphate. D-Ribulose 1-phosphate <=> Glycerone phosphate + Glycolaldehyde (R12696, EC 4.1.2.17). Catalysed by L-fuculose-phosphate aldolase: BMNI_II1053.
* 1-Deoxy-D-xylulose 5-phosphate + Iminoglycine + Thiocarboxy-[sulfur-carrier protein] <=> 2-[(2R,5Z)-2-Carboxy-4-methylthiazol-5(2H)-ylidene]ethyl phosphate. 1-Deoxy-D-xylulose 5-phosphate + Iminoglycine + Thiocarboxy-[sulfur-carrier protein] <=> 2-[(2R,5Z)-2-Carboxy-4-methylthiazol-5(2H)-ylidene]ethyl phosphate + Sulfur-carrier protein + 2 H2O (R10247, EC 2.8.1.10). Catalysed by thiazole synthase: BMNI_I0211.
* 4-Amino-5-hydroxymethyl-2-methylpyrimidine diphosphate + 2-(2-Carboxy-4-methylthiazol-5-yl)ethyl phosphate <=> Thiamin monophosphate. 4-Amino-5-hydroxymethyl-2-methylpyrimidine diphosphate + 2-(2-Carboxy-4-methylthiazol-5-yl)ethyl phosphate <=> Thiamin monophosphate + Diphosphate + CO2 (R10712, EC 2.5.1.3). Catalysed by thiamine-phosphate pyrophosphorylase: BMNI_I0210, BMNI_I1641.
* Demethylmenaquinol <=> Menaquinol. Demethylmenaquinol + S-Adenosyl-L-methionine <=> Menaquinol + S-Adenosyl-L-homocysteine (R09736, EC 2.1.1.163). Catalysed by demethylmenaquinone methyltransferase / 2-methoxy-6-polyprenyl-1,4-benzoquinol methylase: BMNI_II1009.
* 2-Polyprenyl-6-methoxyphenol <=> 2-Methoxy-6-all-trans-polyprenyl-1,4-benzoquinol. 2-Polyprenyl-6-methoxyphenol + Oxygen <=> 2-Methoxy-6-all-trans-polyprenyl-1,4-benzoquinol + H2O (R12658, EC 1.14.13.-). Catalysed by 2-octaprenyl-6-methoxyphenol hydroxylase: BMNI_I1805, BMNI_II0539.
* D-Xylulose <=> D-Xylulose 5-phosphate. ATP + D-Xylulose <=> ADP + D-Xylulose 5-phosphate (R01639, EC 2.7.1.17). Catalysed by xylulokinase: BMNI_I0558.
* trans-Cinnamate <=> cis-3-(3-Carboxyethenyl)-3,5-cyclohexadiene-1,2-diol. trans-Cinnamate + Oxygen + NADH + H+ <=> cis-3-(3-Carboxyethenyl)-3,5-cyclohexadiene-1,2-diol + NAD+ (R06783, EC 1.14.12.19). Catalysed by 3-phenylpropionate/trans-cinnamate dioxygenase ferredoxin reductase component: BMNI_II0678.
* 5-Carboxy-2-pentenoyl-CoA <=> (3S)-3-Hydroxyadipyl-CoA. 5-Carboxy-2-pentenoyl-CoA + H2O <=> (3S)-3-Hydroxyadipyl-CoA (R06942, EC 4.2.1.17). Catalysed by enoyl-CoA hydratase: BMNI_I2081, BMNI_II0213, BMNI_II1028; 3-hydroxyacyl-CoA dehydrogenase / enoyl-CoA hydratase / 3-hydroxybutyryl-CoA epimerase: BMNI_II0740.
* (3S)-3-Hydroxyadipyl-CoA <=> 3-Oxoadipyl-CoA. (3S)-3-Hydroxyadipyl-CoA + NAD+ <=> 3-Oxoadipyl-CoA + NADH + H+ (R06941, EC 1.1.1.157, 1.1.1.35). Catalysed by 3-hydroxybutyryl-CoA dehydrogenase: BMNI_I1873, BMNI_II0214, BMNI_II1027; 3-hydroxyacyl-CoA dehydrogenase / enoyl-CoA hydratase / 3-hydroxybutyryl-CoA epimerase: BMNI_II0740.
* Coproporphyrin III <=> Fe-coproporphyrin III. Fe-coproporphyrin III + 2 H+ <=> Coproporphyrin III + Fe2+ (R11329, EC 4.99.1.9). Catalysed by protoporphyrin/coproporphyrin ferrochelatase: BMNI_II0074.
* Nicotinate D-ribonucleotide <=> Deamino-NAD+. ATP + Nicotinate D-ribonucleotide <=> Diphosphate + Deamino-NAD+ (R03005, EC 2.7.7.18). Catalysed by nicotinate-nucleotide adenylyltransferase: BMNI_I1762.
* Deamino-NAD+ <=> NAD+. ATP + Deamino-NAD+ + Ammonia <=> AMP + Diphosphate + NAD+ (R00189, EC 6.3.1.5). Catalysed by NAD+ synthase: BMNI_I0991.
* Glycine <=> Iminoglycine. Glycine + Oxygen <=> Iminoglycine + Hydrogen peroxide (R07463, EC 1.4.3.19). Catalysed by glycine oxidase: BMNI_I0213.
* (2S,3R)-3-Hydroxybutane-1,2,3-tricarboxylate <=> Succinate. (2S,3R)-3-Hydroxybutane-1,2,3-tricarboxylate <=> Pyruvate + Succinate (R00409, EC 4.1.3.30). Catalysed by isocitrate/methylisocitrate lyase: BMNI_I1553.
* Oxaloacetate <=> L-Aspartate. L-Aspartate + 2-Oxoglutarate <=> Oxaloacetate + L-Glutamate (R00355, EC 2.6.1.1). Catalysed by aspartate aminotransferase: BMNI_I1443.
* Glycine <=> 5-Aminolevulinate. Succinyl-CoA + Glycine <=> 5-Aminolevulinate + CoA + CO2 (R00830, EC 2.3.1.37). Catalysed by 5-aminolevulinate synthase: BMNI_I0345.
* Sirohydrochlorin <=> Siroheme. Siroheme + 2 H+ <=> Fe2+ + Sirohydrochlorin (R02864, EC 4.99.1.4). Catalysed by uroporphyrin-III C-methyltransferase / precorrin-2 dehydrogenase / sirohydrochlorin ferrochelatase: BMNI_I0178.
* Anthraniloyl-CoA <=> 2-Methylquinolin-4-ol. Anthraniloyl-CoA + 2 Malonyl-CoA <=> 2-Methylquinolin-4-ol + 3 CO2 + 3 CoA (R12049, EC 2.3.1.-). Catalysed by acyl carrier protein: BMNI_I0471.
* Indoleglycerol phosphate <=> Indole. Indoleglycerol phosphate <=> Indole + D-Glyceraldehyde 3-phosphate (R02340, EC 4.2.1.20). Catalysed by tryptophan synthase alpha chain: BMNI_I2006; tryptophan synthase beta chain: BMNI_I2008.
* Acetate <=> Acetyl phosphate. ATP + Acetate <=> ADP + Acetyl phosphate (R00315, EC 2.7.2.1). Catalysed by acetate kinase: BMNI_II0350.
* Acetate <=> Acetyl-CoA. ATP + Acetate + CoA <=> AMP + Diphosphate + Acetyl-CoA (R00235, EC 6.2.1.1). Catalysed by acetyl-CoA synthetase: BMNI_I1733, BMNI_II0418.
* 5,10-Methylenetetrahydrofolate <=> 5-Methyltetrahydrofolate. 5-Methyltetrahydrofolate + NAD+ <=> 5,10-Methylenetetrahydrofolate + NADH + H+ (R07168, EC 1.5.1.54). Catalysed by methylenetetrahydrofolate reductase (NADH): BMNI_I1403.
* Thiamin monophosphate <=> Thiamine. Thiamin monophosphate + H2O <=> Thiamine + Orthophosphate (R02135, EC 3.1.3.1). Catalysed by alkaline phosphatase: BMNI_I1168.
* Thiamine <=> Thiamin diphosphate. ATP + Thiamine <=> AMP + Thiamin diphosphate (R00619, EC 2.7.6.2). Catalysed by thiamine pyrophosphokinase: BMNI_I1684.
* 2-trans,6-trans-Farnesal <=> Farnesoic acid. 2-trans,6-trans-Farnesal + NAD+ + H2O <=> Farnesoic acid + NADH + H+ (R08146, EC 1.2.1.3). Catalysed by aldehyde dehydrogenase (NAD+): BMNI_II0627, BMNI_II0958, BMNI_II1000.
* 5-Hydroxyisourate <=> 5-Hydroxy-2-oxo-4-ureido-2,5-dihydro-1H-imidazole-5-carboxylate. 5-Hydroxyisourate + H2O <=> 5-Hydroxy-2-oxo-4-ureido-2,5-dihydro-1H-imidazole-5-carboxylate (R06601, EC 3.5.2.17). Catalysed by 5-hydroxyisourate hydrolase: BMNI_I0518.
* (S)-Allantoin <=> Allantoate. (S)-Allantoin + H2O <=> Allantoate (R02425, EC 3.5.2.5). Catalysed by allantoinase: BMNI_I0370.
* L-Threonine <=> 2-Oxobutanoate. L-Threonine <=> 2-Oxobutanoate + Ammonia (R00996, EC 4.3.1.19). Catalysed by threonine dehydratase: BMNI_I1024.
* S-Adenosyl-L-homocysteine <=> S-Ribosyl-L-homocysteine. S-Adenosyl-L-homocysteine + H2O <=> S-Ribosyl-L-homocysteine + Adenine (R00194, EC 3.2.2.9). Catalysed by adenosylhomocysteine nucleosidase: BMNI_II0342.
* 7,8-Dihydroneopterin 3'-triphosphate <=> 6-Pyruvoyltetrahydropterin. 7,8-Dihydroneopterin 3'-triphosphate <=> 6-Pyruvoyltetrahydropterin + Triphosphate (R04286, EC 4.2.3.12). Catalysed by 6-pyruvoyltetrahydropterin/6-carboxytetrahydropterin synthase: BMNI_I1877.
* N-Acetyl-D-mannosamine <=> N-Acetyl-D-mannosamine 6-phosphate. ATP + N-Acetyl-D-mannosamine <=> ADP + N-Acetyl-D-mannosamine 6-phosphate (R02705, EC 2.7.1.60). Catalysed by N-acetylmannosamine-6-phosphate 2-epimerase / N-acetylmannosamine kinase: BMNI_II0374.
* Ammonia <=> L-Glutamine. ATP + L-Glutamate + Ammonia <=> ADP + Orthophosphate + L-Glutamine (R00253, EC 6.3.1.2). Catalysed by glutamine synthetase: BMNI_I0981, BMNI_II0681, BMNI_II0712.
* (2R)-3-Sulfolactate <=> 3-Sulfopyruvate. (2R)-3-Sulfolactate + NAD+ <=> 3-Sulfopyruvate + NADH + H+ (R07136, EC 1.1.1.37). Catalysed by malate dehydrogenase: BMNI_I1833.
* L-Tyrosine <=> 3-(4-Hydroxyphenyl)pyruvate. L-Tyrosine + 2-Oxoglutarate <=> 3-(4-Hydroxyphenyl)pyruvate + L-Glutamate (R00734, EC 2.6.1.1, 2.6.1.9). Catalysed by aspartate aminotransferase: BMNI_I1443; histidinol-phosphate aminotransferase: BMNI_I0638, BMNI_I1891.
* Propanoyl-CoA <=> Propenoyl-CoA. Electron-transferring flavoprotein + Propanoyl-CoA <=> Reduced electron-transferring flavoprotein + Propenoyl-CoA (R04432, EC 1.3.8.1). Catalysed by butyryl-CoA dehydrogenase: BMNI_II0415.
* 3-Oxopropanoate <=> Acetyl-CoA. 3-Oxopropanoate + CoA + NAD+ <=> Acetyl-CoA + CO2 + NADH + H+ (R00705, EC 1.2.1.18, 1.2.1.27). Catalysed by malonate-semialdehyde dehydrogenase (acetylating) / methylmalonate-semialdehyde dehydrogenase: BMNI_I1752.
* 3-Oxopropanoate <=> Acetyl-CoA. 3-Oxopropanoate + CoA + NADP+ <=> Acetyl-CoA + CO2 + NADPH + H+ (R00706, EC 1.2.1.18). Catalysed by malonate-semialdehyde dehydrogenase (acetylating) / methylmalonate-semialdehyde dehydrogenase: BMNI_I1752.
* 2-Hydroxy-5-carboxymethylmuconate semialdehyde <=> 5-Carboxymethyl-2-hydroxymuconate. 2-Hydroxy-5-carboxymethylmuconate semialdehyde + NAD+ + H2O <=> 5-Carboxymethyl-2-hydroxymuconate + NADH + H+ (R04418, EC 1.2.1.60). Catalysed by 5-carboxymethyl-2-hydroxymuconic-semialdehyde dehydrogenase: BMNI_II1104.
* 5-Carboxymethyl-2-hydroxymuconate <=> 5-Carboxy-2-oxohept-3-enedioate (R04379, EC 5.3.3.10). Catalysed by 5-carboxymethyl-2-hydroxymuconate isomerase: BMNI_II1105.
* D-Galacturonate <=> D-Tagaturonate (R01983, EC 5.3.1.12). Catalysed by glucuronate isomerase: BMNI_II0760, BMNI_II0761.
* Acetoacetate <=> (R)-3-Hydroxybutanoate. (R)-3-Hydroxybutanoate + NAD+ <=> Acetoacetate + NADH + H+ (R01361, EC 1.1.1.30). Catalysed by 3-hydroxybutyrate dehydrogenase: BMNI_I1704.
* 1-Dephospho-KDO2-lipid A <=> 1-PEtN-KDO2-lipid A. Phosphatidylethanolamine + 1-Dephospho-KDO2-lipid A <=> Diacylglycerol + 1-PEtN-KDO2-lipid A (R12202, EC 2.7.8.43). Catalysed by lipid A ethanolaminephosphotransferase: BMNI_I1851.
* 3-Aminopropanal <=> beta-Alanine. 3-Aminopropanal + NAD+ + H2O <=> beta-Alanine + NADH + H+ (R00904, EC 1.2.1.3). Catalysed by aldehyde dehydrogenase (NAD+): BMNI_II0627, BMNI_II0958, BMNI_II1000.
